A KEGG organism pathway
Organism: Ochrobactrum sp. BTU1 (Prokaryotes > Bacteria > Alphaproteobacteria > Ochrobactrum)
Genes are placed on KEGG's reference pathway by orthology. The organism may not use every step.
Only part of this genome's gene assignments is listed here.

[Genes]
- rpoB (KMS41_06210): DNA-directed RNA polymerase subunit beta [K03043; EC 2.7.7.6]
- rpoC (KMS41_06205): DNA-directed RNA polymerase subunit beta' [K03046; EC 2.7.7.6]
- rpoZ (KMS41_03100): DNA-directed RNA polymerase subunit omega [K03060; EC 2.7.7.6]

Name of this pathway: RNA polymerase - Ochrobactrum sp. BTU1
KEGG pathway occ03020
Class: Genetic Information Processing > Transcription
